# Cardiolipin Biosynthesis CL(8:0/11:0/i-18:0/i-24:0) (SMP0667902)

Organism: Rattus norvegicus
Category: Metabolite Pathway / Metabolic
Propagated by homology from SMP0226943

## Description
Cardiolipin (CL) is an important component of the inner mitochondrial membrane where it constitutes about 20% of the total lipid composition. It is essential for the optimal function of numerous enzymes that are involved in mitochondrial energy metabolism (Wikipedia). Cardiolipin biosynthesis occurs mainly in the mitochondria, but there also exists an alternative synthesis route for CDP-diacylglycerol that takes place in the endoplasmic reticulum. This second route may supplement this pathway. All membrane-localized enzymes are coloured dark green in the image. First, dihydroxyacetone phosphate (or glycerone phosphate) from glycolysis is used by the cytosolic enzyme glycerol-3-phosphate dehydrogenase [NAD(+)] to synthesize sn-glycerol 3-phosphate. Second, the mitochondrial outer membrane enzyme glycerol-3-phosphate acyltransferase esterifies an acyl-group to the sn-1 position of sn-glycerol 3-phosphate to form 1-acyl-sn-glycerol 3-phosphate (lysophosphatidic acid or LPA). Third, the enzyme 1-acyl-sn-glycerol-3-phosphate acyltransferase converts LPA into phosphatidic acid (PA or 1,2-diacyl-sn-glycerol 3-phosphate) by esterifying an acyl-group to the sn-2 position of the glycerol backbone. PA is then transferred to the inner mitochondrial membrane to continue cardiolipin synthesis. Fourth, magnesium-dependent phosphatidate cytidylyltransferase catalyzes the conversion of PA into CDP-diacylglycerol. Fifth, CDP-diacylglycerol--glycerol-3-phosphate 3-phosphatidyltransferase synthesizes phosphatidylglycerophosphate (PGP). Sixth, phosphatidylglycerophosphatase and protein-tyrosine phosphatase dephosphorylates PGP to form phosphatidylglycerol (PG). Last, cardiolipin synthase catalyzes the synthesis of cardiolipin by transferring a phosphatidyl group from a second CDP-diacylglycerol to PG. It requires a divalent metal cation cofactor.

## References
PMID 15057822, PMID 22673903, PMID 15489334, PMID 15632090